NAD biosynthesis from 2-amino-3-carboxymuconate semialdehyde in an organism or community that the file does not name
Subsystem of B_wexlerae (DriesClose/Validation-PaRMMoSaHN), a genome-scale metabolic model of an organism or community that the file does not name. It holds 5 reactions and 3 genes.

1. ATP:nicotinamide-nucleotide adenylyltransferase (rxn00105_c0), EC 2.7.7.18
   ATP + Nicotinamide ribonucleotide <-> PPi + NAD  (cytosol)
   Genes: KMAKEL_19415
   KEGG R00137; MetaNetX MNXR95841

2. Nicotinate-nucleotide:pyrophosphate phosphoribosyltransferase (carboxylating) (rxn02402_c0), EC 2.4.2.19
   H+ + PRPP + Quinolinate -> PPi + CO2 + Nicotinate ribonucleotide  (cytosol)
   Genes: KMAKEL_05355
   KEGG R03348; MetaNetX MNXR101980

3. ATP:nicotinamide-nucleotide adenylyltransferase (rxn02155_c0), EC 2.7.7.18
   ATP + Nicotinate ribonucleotide <-> PPi + Deamido-NAD  (cytosol)
   Genes: KMAKEL_19415
   KEGG R03005; MetaNetX MNXR101978

4. deamido-NAD+:ammonia ligase (AMP-forming) (rxn00138_c0), EC 6.3.5.1
   NH3 + ATP + Deamido-NAD -> PPi + 2 H+ + NAD + AMP  (cytosol)
   Genes: KMAKEL_14305
   KEGG R00189; MetaNetX MNXR101897

5. Deamido-NAD+:L-glutamine amido-ligase (AMP-forming) (rxn00190_c0), EC 6.3.5.1
   H2O + ATP + L-Glutamine + Deamido-NAD -> PPi + 2 H+ + NAD + L-Glutamate + AMP  (cytosol)
   Genes: KMAKEL_14305
   KEGG R00257; MetaNetX MNXR97678